# Cardiolipin Biosynthesis CL(15:0/a-15:0/i-16:0/i-19:0) (SMP0300561)

Organism: Mus musculus
Category: Metabolite Pathway / Metabolic

## Description
Cardiolipin (CL) is an important component of the inner mitochondrial membrane where it constitutes about 20% of the total lipid composition. It is essential for the optimal function of numerous enzymes that are involved in mitochondrial energy metabolism (Wikipedia). Cardiolipin biosynthesis occurs mainly in the mitochondria, but there also exists an alternative synthesis route for CDP-diacylglycerol that takes place in the endoplasmic reticulum. This second route may supplement this pathway. All membrane-localized enzymes are coloured dark green in the image. First, dihydroxyacetone phosphate (or glycerone phosphate) from glycolysis is used by the cytosolic enzyme glycerol-3-phosphate dehydrogenase [NAD(+)] to synthesize sn-glycerol 3-phosphate. Second, the mitochondrial outer membrane enzyme glycerol-3-phosphate acyltransferase esterifies an acyl-group to the sn-1 position of sn-glycerol 3-phosphate to form 1-acyl-sn-glycerol 3-phosphate (lysophosphatidic acid or LPA). Third, the enzyme 1-acyl-sn-glycerol-3-phosphate acyltransferase converts LPA into phosphatidic acid (PA or 1,2-diacyl-sn-glycerol 3-phosphate) by esterifying an acyl-group to the sn-2 position of the glycerol backbone. PA is then transferred to the inner mitochondrial membrane to continue cardiolipin synthesis. Fourth, magnesium-dependent phosphatidate cytidylyltransferase catalyzes the conversion of PA into CDP-diacylglycerol. Fifth, CDP-diacylglycerol--glycerol-3-phosphate 3-phosphatidyltransferase synthesizes phosphatidylglycerophosphate (PGP). Sixth, phosphatidylglycerophosphatase and protein-tyrosine phosphatase dephosphorylates PGP to form phosphatidylglycerol (PG). Last, cardiolipin synthase catalyzes the synthesis of cardiolipin by transferring a phosphatidyl group from a second CDP-diacylglycerol to PG. It requires a divalent metal cation cofactor.

## References
PMID 3027100, PMID 3755721, PMID 3015943, PMID 1721057, PMID 16682971, PMID 16141072